One subsystem of GEM-MIT1002_RAST_SEED_model (C-CoMP-STC/GEM-mit1002), a genome-scale metabolic model of Alteromonas macleodii: 65 reactions and 59 genes.
The model file names no subsystems; reactions are grouped by the subsystem or pathway that their identifiers have in BiGG, VMH, KEGG or MetaCyc, so a group may be only a fragment of its pathway.

reaction | equation | compartment | EC | gene rule | PMID
ATP:AMP phosphotransferase | ATP + AMP + H+ <=> 2 ADP | cytosol_0 | 2.7.4.3 | MIT1002_02647 | -
2'-Deoxyguanosine 5'-monophosphate phosphohydrolase | H2O + dGMP => Phosphate + Deoxyguanosine | cytosol_0 | 3.1.3.5 | MIT1002_00704 or MIT1002_01726 or MIT1002_00713 or MIT1002_00705 or MIT1002_00871 or MIT1002_00703 | -
dGTP triphosphohydrolase | H2O + dGTP <=> Deoxyguanosine + Triphosphate | cytosol_0 | 3.1.5.1 | MIT1002_02308 | -
Allantoate amidinohydrolase | H2O + Allantoate <=> Urea + Ureidoglycolate | cytosol_0 | 3.5.3.4 | MIT1002_00901 | -
Ureidoglycine aminohydrolase | H2O + Ureidoglycine <=> NH3 + Ureidoglycolate | cytosol_0 | 3.5.3.-, 3.5.3.26 | MIT1002_03760 | -
ATP ADP phosphatransferase | <=> | several | - | MIT1002_02793 | -
Guanosine 3',5'-cyclic phosphate 5'-nucleotidohydrolase | H2O + cGMP <=> H+ + GMP | cytosol_0 | 3.1.4.17, 3.1.4.35 | MIT1002_00673 | -
Guanosine 5'-monophosphate phosphohydrolase | H2O + GMP => Phosphate + Guanosine | cytosol_0 | 3.1.3.5 | MIT1002_01726 or MIT1002_00704 or MIT1002_00703 or MIT1002_00871 or MIT1002_00705 or MIT1002_00713 | -
Guanosine ribohydrolase | H2O + Guanosine <=> D-Ribose + Guanine | cytosol_0 | 3.2.2.1, 3.2.2.8 | MIT1002_02989 | -
Adenosine ribohydrolase | H2O + Adenosine <=> D-Ribose + Adenine | cytosol_0 | 3.2.2.1, 3.2.2.7, 3.2.2.8 | MIT1002_03274 or MIT1002_02989 | -
Xanthosine ribohydrolase | H2O + Xanthosine <=> D-Ribose + XAN | cytosol_0 | 3.2.2.1, 3.2.2.8 | MIT1002_02989 | -
Inosine ribohydrolase | H2O + Inosine <=> D-Ribose + HYXN | cytosol_0 | 3.2.2.1, 3.2.2.2, 3.2.2.8 | MIT1002_02989 | -
IMP diphosphate phospho D ribosyltransferase | PRPP + HYXN => PPi + H+ + IMP | cytosol_0 | 2.4.2.8 | MIT1002_01649 | -
IMP:L-aspartate ligase (GDP-forming) | GTP + L-Aspartate + IMP => Phosphate + GDP + 2 H+ + Adenylosuccinate | cytosol_0 | 6.3.4.4 | MIT1002_00533 | -
N6 1 2 dicarboxyethylAMP AMP lyase fumarate forming | Adenylosuccinate <=> AMP + Fumarate | cytosol_0 | 4.3.2.2 | MIT1002_01826 | -
1 5 Phosphoribosyl 5 amino 4 N succinocarboxamide imidazole AMP lyase | SAICAR <=> H+ + Fumarate + AICAR | cytosol_0 | 4.3.2.2 | MIT1002_01826 | -
Inosine 5'-monophosphate phosphohydrolase | H2O + IMP => Phosphate + Inosine | cytosol_0 | 3.1.3.5, 3.1.3.99 | MIT1002_00704 or MIT1002_01726 or MIT1002_00871 or MIT1002_00713 or MIT1002_00705 or MIT1002_00703 | -
IMP:NAD+ oxidoreductase | H2O + NAD + IMP <=> NADH + H+ + XMP | cytosol_0 | 1.1.1.205 | MIT1002_02779 | -
Xanthosine-5'-phosphate:L-glutamine amido-ligase (AMP-forming) | H2O + ATP + L-Glutamine + XMP => PPi + AMP + L-Glutamate + 3 H+ + GMP | cytosol_0 | 6.3.5.2 | MIT1002_02778 | -
ATP GMP phosphotransferase | ATP + H+ + GMP <=> ADP + GDP | cytosol_0 | 2.7.4.8 | MIT1002_00106 | -
Xanthosine-5'-phosphate:ammonia ligase (AMP-forming) | ATP + NH3 + XMP => PPi + AMP + 3 H+ + GMP | cytosol_0 | 6.3.4.1, 6.3.5.2 | MIT1002_03961 | -
Xanthosine 5'-phosphate phosphohydrolase | H2O + XMP => Phosphate + Xanthosine | cytosol_0 | 3.1.3.5 | MIT1002_00704 or MIT1002_01726 or MIT1002_00871 or MIT1002_00713 or MIT1002_00705 or MIT1002_00703 | -
hypoxanthine NAD plus oxidoreductase | H2O + NAD + HYXN <=> NADH + H+ + XAN | cytosol_0 | 1.17.1.4 | MIT1002_01574 or MIT1002_02932 or MIT1002_02933 | -
xanthine:NAD+ oxidoreductase | H2O + NAD + XAN => NADH + H+ + Urate | cytosol_0 | 1.1.1.204, 1.17.1.4 | MIT1002_02933 or MIT1002_01574 or MIT1002_02932 | -
XMP:pyrophosphate phosphoribosyltransferase | PRPP + XAN => PPi + H+ + XMP | cytosol_0 | 2.4.2.22, 2.4.2.8 | MIT1002_01649 | -
Adenine aminohydrolase | H2O + H+ + Adenine => NH3 + HYXN | cytosol_0 | 3.5.4.2 | MIT1002_01580 or MIT1002_02946 | -
AMP diphosphate phospho D ribosyltransferase | PRPP + Adenine => PPi + AMP + H+ | cytosol_0 | 2.4.2.7, 2.4.2.8 | MIT1002_02655 | -
GMP diphosphate 5 phospho alpha D ribosyltransferase | PRPP + Guanine => PPi + H+ + GMP | cytosol_0 | 2.4.2.22, 2.4.2.7, 2.4.2.8 | MIT1002_01649 | -
Guanine aminohydrolase | H2O + H+ + Guanine => NH3 + XAN | cytosol_0 | 3.5.4.3 | MIT1002_01683 or MIT1002_01580 or MIT1002_01570 or MIT1002_01589 or MIT1002_02946 | -
5 phosphoribosylamine diphosphate phospho alpha D ribosyltransferase glutamate amidating | H2O + L-Glutamine + PRPP => PPi + L-Glutamate + H+ + 5-Phosphoribosylamine | cytosol_0 | 2.4.2.14 | MIT1002_01428 or MIT1002_00702 or MIT1002_02524 | -
5-Phospho-D-ribosylamine:glycine ligase (ADP-forming) | ATP + Glycine + 5-Phosphoribosylamine => ADP + Phosphate + H+ + GAR | cytosol_0 | 6.3.4.13 | MIT1002_03961 | -
10 Formyltetrahydrofolate 5 phosphoribosylglycinamide formyltransferase | 10-Formyltetrahydrofolate + GAR <=> H+ + Tetrahydrofolate + N-Formyl-GAR | cytosol_0 | 2.1.2.2 | MIT1002_02220 | -
ATP GDP phosphotransferase | ATP + GDP <=> ADP + GTP | cytosol_0 | 2.7.4.6 | MIT1002_02793 | -
Adenosine 5'-monophosphate phosphohydrolase | H2O + AMP => Phosphate + Adenosine | cytosol_0 | 3.1.3.5 | MIT1002_00703 or MIT1002_00705 or MIT1002_00713 or MIT1002_00871 or MIT1002_01726 or MIT1002_00704 | -
ATP:adenosine 5'-phosphotransferase | ATP + Adenosine => ADP + AMP + H+ | cytosol_0 | 2.7.1.20, 2.7.1.74 | MIT1002_03012 | -
Adenosine aminohydrolase | H2O + H+ + Adenosine => NH3 + Inosine | cytosol_0 | 3.5.4.4 | MIT1002_02946 or MIT1002_01683 or MIT1002_01589 or MIT1002_01580 | -
P1 P4 bis5 adenosyl tetraphosphate nucleotidebisphosphohydrolase | H2O + AppppA => 2 ADP | cytosol_0 | 3.6.1.41 | MIT1002_00779 | -
ATP:(d)GMP phosphotransferase | ATP + H+ + dGMP <=> ADP + dGDP | cytosol_0 | 2.7.4.12, 2.7.4.8 | MIT1002_00106 | -
dGTP pyruvate 2 O phosphotransferase | Pyruvate + dGTP <=> Phosphoenolpyruvate + H+ + dGDP | cytosol_0 | 2.7.1.40 | MIT1002_02409 | -
dATP pyruvate 2 O phosphotransferase | Pyruvate + dATP <=> Phosphoenolpyruvate + H+ + dADP | cytosol_0 | 2.7.1.40 | MIT1002_02409 | -
ATP dAMP phosphotransferase | ATP + H+ + dAMP <=> ADP + dADP | cytosol_0 | 2.7.4.11, 2.7.4.3 | MIT1002_02647 | -
ATP dADP phosphotransferase | ATP + dADP <=> ADP + dATP | cytosol_0 | 2.7.4.6 | MIT1002_02793 | -
ATP dGDP phosphotransferase | ATP + dGDP <=> ADP + dGTP | cytosol_0 | 2.7.4.6 | MIT1002_02793 | -
1 5 Phosphoribosyl 5 amino 4 carboxyimidazole L aspartate ligase ADP forming | ATP + L-Aspartate + 5'-Phosphoribosyl-4-carboxy-5-aminoimidazole => ADP + Phosphate + H+ + SAICAR | cytosol_0 | 6.3.2.6 | MIT1002_02219 or MIT1002_02205 | -
ADPribose ribophosphohydrolase | H2O + ADPribose => AMP + 2 H+ + ribose-5-phosphate | cytosol_0 | 3.6.1.-, 3.6.1.13, 3.6.1.21 | MIT1002_00671 or MIT1002_01470 | -
2 Deoxyadenosine 5 diphosphate oxidized thioredoxin 2 oxidoreductase | ADP + trdrd => H2O + dADP + trdox | cytosol_0 | 1.17.4.1 | MIT1002_02195 or MIT1002_02196 | -
ATP:sulfate adenylyltransferase | ATP + Sulfate => PPi + APS | cytosol_0 | 2.7.7.4 | MIT1002_01077 or MIT1002_01274 or MIT1002_01271 | -
ATP:adenylylsulfate 3'-phosphotransferase | ATP + APS => ADP + 3-phosphoadenylylsulfate + H+ | cytosol_0 | 2.7.1.25 | MIT1002_01273 | -
GTP pyruvate 2 O phosphotransferase | Pyruvate + GTP => GDP + Phosphoenolpyruvate + H+ | cytosol_0 | 2.7.1.40 | MIT1002_02409 | -
ATP GTP 3 diphosphotransferase | ATP + GTP => AMP + 2 H+ + Guanosine 5'-triphosphate,3'-diphosphate | cytosol_0 | 2.7.6.5 | MIT1002_00794 | -
Guanosine 3'-diphosphate 5'-triphosphate 5'-phosphohydrolase | H2O + Guanosine 5'-triphosphate,3'-diphosphate => Phosphate + H+ + Guanosine 3',5'-bis(diphosphate) | cytosol_0 | 3.6.1.11, 3.6.1.40 | MIT1002_00514 | -
ATP diphosphate lyase cyclizing 3 5 cyclic AMP forming | ATP => PPi + H+ + cAMP | cytosol_0 | 4.6.1.1 | MIT1002_01825 or MIT1002_02924 or MIT1002_00421 | -
Adenosine 3',5'-phosphate 5'-nucleotidohydrolase | H2O + cAMP <=> AMP + H+ | cytosol_0 | 3.1.4.17, 3.1.4.53 | MIT1002_00673 | -
2 Formamido N1 5 phosphoribosylacetamidine cyclo ligase ADP forming | ATP + 5'-Phosphoribosylformylglycinamidine => ADP + Phosphate + H+ + AIR | cytosol_0 | 6.3.3.1 | MIT1002_02219 | -
2'-Deoxyadenosine 5'-monophosphate phosphohydrolase | H2O + dAMP => Phosphate + Deoxyadenosine | cytosol_0 | 3.1.3.5 | MIT1002_01726 or MIT1002_00704 or MIT1002_00703 or MIT1002_00871 or MIT1002_00705 or MIT1002_00713 | -
Deoxyadenosine aminohydrolase | H2O + H+ + Deoxyadenosine => NH3 + Deoxyinosine | cytosol_0 | 3.5.4.4 | MIT1002_01683 or MIT1002_01589 or MIT1002_01580 or MIT1002_02946 | -
GTP diphosphohydrolase diphosphate forming | H2O + GTP => PPi + 2 H+ + GMP | cytosol_0 | 3.6.1.19, 3.6.1.8 | MIT1002_00795 | -
2 Deoxyguanosine 5 diphosphate oxidized thioredoxin 2 oxidoreductase | GDP + trdrd => H2O + dGDP + trdox | cytosol_0 | 1.17.4.1 | MIT1002_01306 or MIT1002_02212 or MIT1002_02196 or MIT1002_00516 or MIT1002_00529 or MIT1002_02195 | -
ATP diphosphohydrolase diphosphate forming | H2O + ATP => PPi + AMP + 2 H+ | cytosol_0 | 3.6.1.8 | MIT1002_00795 | -
5-Hydroxyisourate amidohydrolase | H2O + 5-Hydroxyisourate => H+ + 5-Hydroxy-2-oxo-4-ureido-2,5-dihydro-1H-imidazole-5-carboxylate | cytosol_0 | 3.5.2.17 | MIT1002_03750 | -
rxn04457 | 5-Hydroxy-2-oxo-4-ureido-2,5-dihydro-1H-imidazole-5-carboxylate => CO2 + (R)-Allantoin | cytosol_0 | - | unknown gene | -
ATP dIDP phosphotransferase | ATP + dIDP <=> ADP + dITP | cytosol_0 | 2.7.4.6 | MIT1002_02793 | -
rxn03323 | H2O + 2 H+ + 5-Ureido-4-imidazole carboxylate => CO2 + NH3 + 5-Amino-4-imidazole carboxylate | cytosol_0 | 3.5.3.- | MIT1002_03760 | -
ATP IDP phosphotransferase | ATP + IDP <=> ADP + ITP | cytosol_0 | 2.7.4.6 | MIT1002_02793 | -
ITP phosphohydrolase | H2O + ITP => Phosphate + H+ + IDP | cytosol_0 | 3.6.1.-, 3.6.1.15, 3.6.1.5 | MIT1002_03990 | -

Subsystem: Purine metabolism